One subsystem of KBase model GCF_000016405.1, a genome-scale metabolic model of Cereibacter sphaeroides ATCC 17025: 11 reactions and 10 genes.
The model file names no subsystems; reactions are grouped by the subsystem or pathway that their identifiers have in BiGG, VMH, KEGG or MetaCyc, so a group may be only a fragment of its pathway.

1. (S)-malate:NAD+ oxidoreductase, EC 1.1.1.299, 1.1.1.37
   NAD + L-Malate <=> NADH + Oxaloacetate + H+  (cytosol)
   Genes: RSPH17025_RS00395

2. acetyl-CoA:oxaloacetate C-acetyltransferase (thioester-hydrolysing), EC 2.3.3.1, 2.3.3.16, 2.3.3.3
   H2O + Acetyl-CoA + Oxaloacetate => CoA + H+ + Citrate  (cytosol)
   Genes: RSPH17025_RS15790

3. citrate hydro-lyase (cis-aconitate-forming), EC 4.2.1.3, 4.2.1.4
   Citrate <=> H2O + cis-Aconitate  (cytosol)
   Genes: RSPH17025_RS02375

4. isocitrate hydro-lyase (cis-aconitate-forming), EC 4.2.1.3
   Isocitrate <=> H2O + cis-Aconitate  (cytosol)
   Genes: RSPH17025_RS02375

5. Succinate:CoA ligase (ADP-forming), EC 6.2.1.5
   ATP + CoA + Succinate <=> ADP + Phosphate + Succinyl-CoA  (cytosol)
   Genes: RSPH17025_RS00385 and RSPH17025_RS00390

6. succinyl-CoA:enzyme N6-(dihydrolipoyl)lysine S-succinyltransferase, EC 2.3.1.61
   Succinyl-CoA + Dihydrolipoamide <=> CoA + S-Succinyldihydrolipoamide  (cytosol)
   Genes: RSPH17025_RS00375

7. 3-Carboxy-1-hydroxypropyl-ThPP:lipoamde, EC 1.2.4.2
   Lipoamide + 3-Carboxy-1-hydroxypropyl-ThPP <=> TPP + S-Succinyldihydrolipoamide  (cytosol)
   Genes: RSPH17025_RS00380

8. 2-Oxoglutarate:Thiamin diphosphate 2-oxidoreductase(decarboxylating, EC 1.2.4.2
   2-Oxoglutarate + TPP + H+ => CO2 + 3-Carboxy-1-hydroxypropyl-ThPP  (cytosol)
   Genes: RSPH17025_RS00380

9. (S)-malate hydro-lyase (fumarate-forming), EC 4.2.1.2
   L-Malate <=> H2O + Fumarate  (cytosol)
   Genes: RSPH17025_RS03680

10. Isocitrate:NADP+ oxidoreductase (decarboxylating), EC 1.1.1.42
   NADP + Isocitrate <=> NADPH + H+ + Oxalosuccinate  (cytosol)
   Genes: RSPH17025_RS12075 and RSPH17025_RS15525

11. oxalosuccinate carboxy-lyase (2-oxoglutarate-forming), EC 1.1.1.42, 4.1.1.-
   H+ + Oxalosuccinate => CO2 + 2-Oxoglutarate  (cytosol)
   Genes: RSPH17025_RS15525 and RSPH17025_RS12075

Subsystem: Citrate cycle (TCA cycle)